A KEGG organism pathway
Organism: Saccharolobus sp. E5-1-F (Prokaryotes > Archaea > Thermoproteota > Saccharolobus)
Derived from the reference map by orthology, which does not show that the pathway is active here.

Genes
- GFS03_07185: transcription initiation factor IIB family protein [K03124]
- GFS03_09335: transcription initiation factor IIB [K03124]
- GFS03_07155: TATA-box-binding protein [K03120]
- GFS03_10255: transcription factor [K03136]
- GFS03_10025: DEAD/DEAH box helicase [K10844; EC 5.6.2.3]

This pathway is Basal transcription factors - Saccharolobus sp. E5-1-F.
KEGG pathway sule03022
Class: Genetic Information Processing > Transcription
